Taurine and hypotaurine metabolism in Brucella melitensis biotype 1 (strain 16M / ATCC 23456 / NCTC 10094)
Subsystem of Path2Models BMID000000140428, a genome-scale metabolic model of Brucella melitensis biotype 1 (strain 16M / ATCC 23456 / NCTC 10094). It holds 4 reactions and 9 genes.
The model assigns no subsystems; reactions are grouped by the KEGG pathway of their KEGG reaction, so a group may be only a fragment of its pathway. Arrows are two-way because the pipeline did not curate directions.

1. L-glutamate:NAD+ oxidoreductase (deaminating) (MNXR32818_i), EC 1.4.1.2, 1.4.1.3, 1.4.1.4
   H2O + NAD(+) + L-glutamate <=> H(+) + NADH(2-) + NH4(+) + 2-oxoglutarate  (intracellular)
   Genes: BME_RS01135 or BME_RS08560 or BME_RS02590 or BME_RS08160 or BME_RS10385 or gltB

2. 3-Sulfo-L-alanine carboxy-lyase (taurine-forming) (MNXR3211_i), EC 4.1.1.-, 4.1.1.15, 4.1.1.29
   H(+) + L-cysteate(1-) <=> CO(2) + taurine  (intracellular)
   Genes: gad or BMEII0911

3. 3-Sulfino-L-alanine carboxy-lyase (MNXR215_i), EC 4.1.1.15, 4.1.1.29
   H(+) + 3-sulfino-L-alanine <=> CO(2) + hypotaurine zwitterion  (intracellular)
   Genes: gad or BMEII0911

4. ATP:acetate phosphotransferase (MNXR390_i), EC 2.7.2.1, 2.7.2.15
   acetyl phosphate(2-) + ADP <=> acetate + ATP  (intracellular)
   Genes: BME_RS14500